One subsystem of Mada85 (Talon-Jost/SynCom), a genome-scale metabolic model of an organism or community that the file does not name: 19 reactions and 4 genes.

- PPi + D-fructose-6-phosphate => Phosphate + H+ + D-fructose-1,6-bisphosphate in the cytosol. diphosphate:D-fructose-6-phosphate 1-phosphotransferase (EC 2.7.1.90), encoded by gnl_DSMZ_unitig_0_quiver_consensus_2807806_2806628.
- D-fructose-1,6-bisphosphate <=> Glycerone-phosphate + Glyceraldehyde3-phosphate in the cytosol. D-fructose-1,6-bisphosphate D-glyceraldehyde-3-phosphate-lyase (glycerone-phosphate-forming) (EC 4.1.2.13, 4.1.2.7), encoded by gnl_DSMZ_unitig_0_quiver_consensus_216934_217911.
- Sedoheptulose 1,7-bisphosphate <=> Glycerone-phosphate + D-Erythrose4-phosphate in the cytosol. Sedoheptulose 1,7-bisphosphate D-glyceraldehyde-3-phosphate-lyase (EC 4.1.2.13, 4.1.2.7), encoded by gnl_DSMZ_unitig_0_quiver_consensus_216934_217911.
- D-fructose-1-phosphate <=> Glycerone-phosphate + D-Glyceraldehyde in the cytosol. D-Fructose 1-phosphate D-glyceraldehyde-3-phosphate-lyase (EC 4.1.2.13, 4.1.2.7), encoded by gnl_DSMZ_unitig_0_quiver_consensus_216934_217911.
- 1,6-di-O-phosphonato-beta-D-fructofuranose <=> Glycerone-phosphate + Glyceraldehyde3-phosphate in the cytosol. beta-D-fructose-1,6-bisphosphate D-glyceraldehyde-3-phosphate-lyase (glycerone-phosphate-forming) (EC 4.1.2.13, 4.1.2.7), encoded by gnl_DSMZ_unitig_0_quiver_consensus_216934_217911.
- D-fructose-6-phosphate + Glyceraldehyde3-phosphate <=> D-Xylulose5-phosphate + D-Erythrose4-phosphate in the cytosol. D-Fructose 6-phosphate:D-glyceraldehyde-3-phosphate glycolaldehyde transferase (EC 2.2.1.1), encoded by gnl_DSMZ_unitig_0_quiver_consensus_1717538_1719547.
- D-Ribulose5-phosphate <=> D-Xylulose5-phosphate in the cytosol. D-Ribulose-5-phosphate 3-epimerase (EC 5.1.3.1), encoded by gnl_DSMZ_unitig_0_quiver_consensus_1819309_1818737.
- Glyceraldehyde3-phosphate + Sedoheptulose7-phosphate <=> ribose-5-phosphate + D-Xylulose5-phosphate in the cytosol. Sedoheptulose-7-phosphate:D-glyceraldehyde-3-phosphate glycolaldehyde transferase (EC 2.2.1.1), encoded by gnl_DSMZ_unitig_0_quiver_consensus_1717538_1719547.
- ribose-5-phosphate <=> D-Ribulose5-phosphate in the cytosol. D-ribose-5-phosphate aldose-ketose-isomerase (EC 5.3.1.6), no gene assigned.
- alpha-D-Ribose 5-phosphate <=> D-Ribulose5-phosphate in the cytosol. D-ribose-5-phosphate aldose-ketose-isomerase (EC 5.3.1.6), no gene assigned.
- ribose-5-phosphate + Aminofructose 6-phosphate <=> Sedoheptulose7-phosphate + Iminoerythrose 4-phosphate in the cytosol. sedoheptulose-7-phosphate:D-glyceraldehyde-3-phosphate glycolaldehydetransferase (EC 2.2.1.1), encoded by gnl_DSMZ_unitig_0_quiver_consensus_1717538_1719547.
- TPP + Sedoheptulose7-phosphate <=> ribose-5-phosphate + 2-(1,2-Dihydroxyethyl)-TPP in the cytosol. D-Sedoheptulose-7-phosphate:thiamin diphosphate glycolaldehydetransferase (EC 2.2.1.1), encoded by gnl_DSMZ_unitig_0_quiver_consensus_1717538_1719547.
- TPP + D-Xylulose5-phosphate <=> Glyceraldehyde3-phosphate + 2-(1,2-Dihydroxyethyl)-TPP in the cytosol. D-xylulose-5-phosphate:thiamin diphosphate glycolaldehydetransferase (EC 2.2.1.1), encoded by gnl_DSMZ_unitig_0_quiver_consensus_1717538_1719547.
- Glyceraldehyde3-phosphate + Sedoheptulose7-phosphate <=> D-Xylulose5-phosphate + alpha-D-Ribose 5-phosphate in the cytosol. Sedoheptulose-7-phosphate:D-glyceraldehyde-3-phosphate glycolaldehyde transferase (EC 2.2.1.1), encoded by gnl_DSMZ_unitig_0_quiver_consensus_1717538_1719547.
- Glyceraldehyde3-phosphate + 6-O-phosphonato-beta-D-fructofuranose <=> D-Xylulose5-phosphate + D-Erythrose4-phosphate in the cytosol. beta-D-Fructose 6-phosphate:D-glyceraldehyde-3-phosphate glycolaldehyde transferase (EC 2.2.1.1), encoded by gnl_DSMZ_unitig_0_quiver_consensus_1717538_1719547.
- Aminofructose 6-phosphate + alpha-D-Ribose 5-phosphate <=> Sedoheptulose7-phosphate + Iminoerythrose 4-phosphate in the cytosol. sedoheptulose-7-phosphate:D-glyceraldehyde-3-phosphate glycolaldehydetransferase (EC 2.2.1.1), encoded by gnl_DSMZ_unitig_0_quiver_consensus_1717538_1719547.
- TPP + Sedoheptulose7-phosphate <=> 2-(1,2-Dihydroxyethyl)-TPP + alpha-D-Ribose 5-phosphate in the cytosol. D-Sedoheptulose-7-phosphate:thiamin diphosphate glycolaldehydetransferase (EC 2.2.1.1), encoded by gnl_DSMZ_unitig_0_quiver_consensus_1717538_1719547.
- PPi + 6-O-phosphonato-beta-D-fructofuranose => Phosphate + H+ + 1,6-di-O-phosphonato-beta-D-fructofuranose in the cytosol. diphosphate:beta-D-fructose-6-phosphate 1-phosphotransferase (EC 2.7.1.90), encoded by gnl_DSMZ_unitig_0_quiver_consensus_2807806_2806628.
- L-ribulose-5-phosphate <=> L-Xylulose 5-phosphate in the cytosol. Ribulose Phosphate 3 Epimerase (EC 5.1.3.1), encoded by gnl_DSMZ_unitig_0_quiver_consensus_1819309_1818737.

Genes: gnl_DSMZ_unitig_0_quiver_consensus_2807806_2806628, gnl_DSMZ_unitig_0_quiver_consensus_1717538_1719547, gnl_DSMZ_unitig_0_quiver_consensus_216934_217911, gnl_DSMZ_unitig_0_quiver_consensus_1819309_1818737

Subsystem: pentose phosphate pathway (non-oxidative branch) II